AGORA2 Bacillus halodurans C 125: Fructose and mannose metabolism
Organism: Bacillus halodurans C 125
18 reactions and 19 genes.

1. Fucokinase (FK), EC 2.7.1.52
   ATP + L-fucose -> ADP + L-Fucose 1-phosphate + H+  (cytosol)
   Genes: g.598.peg.4060

2. Hexokinase (D-Mannose:ATP) (HEX4), EC 2.7.1.1, 2.7.1.7
   ATP + D-Mannose -> ADP + H+ + D-Mannose 6-phosphate  (cytosol)

3. Mannose-6-Phosphate Isomerase (MAN6PI), EC 5.3.1.8
   D-Mannose 6-phosphate <-> D-Fructose 6-phosphate  (cytosol)
   Genes: g.598.peg.3752 or g.598.peg.2197 or g.598.peg.3170

4. mannitol-1-phosphate 5-dehydrogenase (M1PD), EC 1.1.1.17
   D-Mannitol 1-phosphate + NAD+ <-> D-Fructose 6-phosphate + H+ + NADH  (cytosol)
   Genes: g.598.peg.3521 or g.598.peg.3521

5. sorbitol-6-phosphate dehydrogenase (SBTPD), EC 1.1.1.140
   NAD+ + D-Sorbitol 6-phosphate <-> D-Fructose 6-phosphate + H+ + NADH  (cytosol)
   Genes: g.598.peg.4095 or g.598.peg.4095

6. mannose-1-phosphate guanylyltransferase (MAN1PT), EC 2.7.7.13
   GTP + H+ + D-Mannose 1-phosphate -> GDP-alpha-D-mannose(2-) + Diphosphate  (cytosol)
   Genes: g.598.peg.891 or g.598.peg.891

7. Alpha-galactosidase (EC 3.2.1.22) (MANA4)
   H2O + mannotriose (beta-1,4) <-> D-Galactose + Melibiose  (cytosol)
   Genes: g.598.peg.1041 or g.598.peg.1830 or g.598.peg.1088

8. L-rhamnose isomerase (RMI), EC 5.3.1.14
   L-Rhamnose <-> L-Rhamnulose  (cytosol)
   Genes: g.598.peg.258 or g.598.peg.258

9. rhamnulokinase (RMK), EC 2.7.1.5
   ATP + L-Rhamnulose -> ADP + H+ + L-Rhamnulose 1-phosphate  (cytosol)
   Genes: g.598.peg.908

10. Rhamnulose-1-phosphate aldolase (RMPA), EC 4.1.2.19
   L-Rhamnulose 1-phosphate <-> Dihydroxyacetone phosphate + (S)-lactaldehyde  (cytosol)
   Genes: g.598.peg.878 and g.598.peg.878

11. D-Fructose 1-Phosphate D-Glyceraldehyde-3-Phosphate-Lyase (FBA2), EC 4.1.2.13
   D-Fructose 1-phosphate <-> Dihydroxyacetone phosphate + D-Glyceraldehyde  (cytosol)
   Genes: g.598.peg.3859

12. Triokinase (TRIOK), EC 2.7.1.28
   ATP + D-Glyceraldehyde -> ADP + Glyceraldehyde 3-phosphate + H+  (cytosol)
   Genes: g.598.peg.3027

13. D-Sorbitol Dehydrogenase (D-Fructose Producing) (SBTD_D2), EC 1.1.1.14, 1.1.1.15
   NAD+ + D-glucitol -> D-Fructose + H+ + NADH  (cytosol)
   Genes: g.598.peg.1747

14. Hexokinase (D-Fructose:ATP) (HEX7), EC 2.7.1.1, 2.7.1.4
   ATP + D-Fructose -> ADP + D-Fructose 6-phosphate + H+  (cytosol)

15. Ketohexokinase (KHK), EC 2.7.1.3
   ATP + D-Fructose -> ADP + D-Fructose 1-phosphate + H+  (cytosol)
   Genes: g.598.peg.2142

16. xylose isomerase (XYLI2), EC 5.3.1.5
   D-glucose <-> D-Fructose  (cytosol)
   Genes: g.598.peg.2739 or g.598.peg.2173

17. D-Turanose transport via ABC system (TURANabc)
   ATP [cytosol] + H2O [cytosol] + D-Turanose [extracellular space] -> ADP [cytosol] + H+ [cytosol] + phosphate [cytosol] + D-Turanose [cytosol]

18. D-Turanose degradation (TURAN_DEG)
   H2O + D-Turanose -> D-Fructose + D-glucose  (cytosol)